A KEGG organism pathway
Organism: Rhodococcus sp. H-CA8f (Prokaryotes > Bacteria > Actinomycetota > Rhodococcus)
The steps and any description are KEGG's general ones. This genome's genes are matched to them by orthology.
Only part of this genome's gene assignments is listed here.

## Genes
* rplK (CPI83_20585): large subunit ribosomal protein L11 [K02867]
* CPI83_19815: 50S ribosomal protein L15 [K02876]
* CPI83_19880: 50S ribosomal protein L16 [K02878]
* CPI83_19830: 50S ribosomal protein L18 [K02881]
* rplU (CPI83_11260): large subunit ribosomal protein L21 [K02888]
* CPI83_11265: 50S ribosomal protein L27 [K02899]
* rpmB (CPI83_08220): large subunit ribosomal protein L28 [K02902]
* rpmB (CPI83_17440): large subunit ribosomal protein L28 [K02902]
* CPI83_19915: 50S ribosomal protein L3 [K02906]
* rpmG (CPI83_08215): large subunit ribosomal protein L33 [K02913]
* rpmG (CPI83_20615): large subunit ribosomal protein L33 [K02913]
* CPI83_20365: 30S ribosomal protein S12 [K02950]
* rpsR (CPI83_01015): small subunit ribosomal protein S18 [K02963]
* rpsR (CPI83_08205): small subunit ribosomal protein S18 [K02963]
* rpsB (CPI83_17180): small subunit ribosomal protein S2 [K02967]
* CPI83_19825: 30S ribosomal protein S5 [K02988]

This pathway is Ribosome - Rhodococcus sp. H-CA8f.
KEGG pathway rhoh03010
Class: Genetic Information Processing > Translation
